Organism: Saccharomyces cerevisiae S288C
Source: YMDB

Reactions of these enzymes among the pathway's metabolites:
1. PA(10:0/14:1(11Z)) + Hydrogen Ion + Cytidine triphosphate => Pyrophosphate + CDP-DG(10:0/14:1(11Z)); enzyme: Phosphatidate cytidylyltransferase (CDS1), Phosphatidate cytidylyltransferase, mitochondrial (TAM41)
2. CDP-DG(10:0/14:1(11Z)) + Glycerol 3-phosphate => PGP(16:0/16:0) + Hydrogen Ion + Cytidine monophosphate; enzyme: CDP-diacylglycerol--glycerol-3-phosphate 3-phosphatidyltransferase (PGS1)
3. PGP(16:0/16:0) + water => phosphate + PG(16:0/16:0); enzyme: Phosphatidylglycerophosphatase GEP4, mitochondrial (GEP4)
4. PG(16:0/16:0) + CDP-DG(18:1(11Z)/28:0) => Cytidine monophosphate + Hydrogen Ion + CL(10:0/14:1(11Z)/18:1(11Z)/28:0); enzyme: Cardiolipin synthase (CRD1)
5. CL(10:0/14:1(11Z)/18:1(11Z)/28:0) => 1-MLCL(0:0/16:0/16:0/16:0); enzyme: Cld1p (N1P9W4)
6. 2-MLCL(16:0/16:0/16:0/0:0) => CL(10:0/14:1(11Z)/18:1(11Z)/28:0); enzyme: Taz1p (N1NWI7)

Proteins:
Probable 1-acyl-sn-glycerol-3-phosphate acyltransferase (SLC1, YDL052C, P33333); Glycerol-3-phosphate O-acyltransferase 1 (GPT1, YBL011W, P32784); Glycerol-3-phosphate O-acyltransferase 2 (GPT2, YKR067W, P36148); Lysophospholipid acyltransferase (ALE1, YOR175C, Q08548); CDP-diacylglycerol--glycerol-3-phosphate 3-phosphatidyltransferase (PGS1, YCL004W, P25578); Phosphatidate cytidylyltransferase (CDS1, YBR029C, P38221); Cardiolipin synthase (CRD1, YDL142C, Q07560); Lipase 5 (TGL5, YOR081C, Q12043); Lipase 4 (TGL4, YKR089C, P36165); Phosphatidylglycerophosphatase GEP4, mitochondrial (GEP4, YHR100C, P38812); Taz1p (N1NWI7); Cld1p (N1P9W4); Mitochondrial distribution and morphology protein 35 (MDM35, YKL053C-A, O60200); Mitochondrial distribution and morphology protein 10 (MDM10, YAL010C, P18409); Maintenance of mitochondrial morphology protein 1 (MMM1, YLL006W, P41800); Mitochondrial distribution and morphology protein 34 (MDM34, YGL219C, P53083); Phosphatidate cytidylyltransferase, mitochondrial (TAM41, YGR046W, P53230); Protein UPS1, mitochondrial (UPS1, YLR193C, Q05776); Lysophosphatidic acid:oleoyl-CoA acyltransferase 1 (LOA1, YPR139C, Q06508); Mitochondrial distribution and morphology protein 12 (MDM12, YOL009C, Q92328)

Metabolites:
Coenzyme A; Glycerol 3-phosphate; Pyrophosphate; LPA(16:0/0:0); Cytidine triphosphate; Palmityl-CoA; Dihydroxyacetone phosphate; Cytidine monophosphate; NADPH; NADP; hexadec-2-enoyl-CoA; palmitoyl-CoA; hydron; water; phosphate; PA(16:0/16:1(9Z)); CL(10:0/14:1(11Z)/18:1(11Z)/28:0); 1-MLCL(0:0/16:0/16:0/16:0); 2-MLCL(16:0/16:0/16:0/0:0); CDP-DG(10:0/14:1(11Z)); CDP-DG(18:1(11Z)/28:0); PA(10:0/14:1(11Z)); PGP(16:0/16:0); PG(16:0/16:0); Glycerone phosphate

Pathway: Cardiolipin Biosynthesis CL(10:0/14:1(11Z)/18:1(11Z)/28:0) (PW004405)